KBase model GCF_000767055.1: Glycerophospholipid metabolism
Organism: Corynebacterium doosanense CAU 212 = DSM 45436
71 reactions and 8 genes.
The model file names no subsystems; reactions are grouped by the subsystem or pathway that their identifiers have in BiGG, VMH, KEGG or MetaCyc, so a group may be only a fragment of its pathway.

reaction | equation | compartment | EC | gene rule | PMID
Lysophospholipase L1 (2-acylglycerophosphoethanolamine, n-C16:1) (periplasm) | H2O + 1-Acyl-sn-glycero-3-phosphoethanolamine hexadec-9-enoyl <-> H+ + Glycerophosphoethanolamine + hexadecenoate | cytosol | 3.1.1.5 | CDOO_RS08595 | -
Lysophospholipase L2 (2-acylglycerophosphoethanolamine, n-C12:0) | H2O + 2-Acyl-sn-glycero-3-phosphoethanolamine dodecanoyl <-> H+ + Glycerophosphoethanolamine + ddca | cytosol | 3.1.1.5 | CDOO_RS08595 | -
Lysophospholipase L1 (2-acylglycerophosphoethanolamine, n-C18:1) (periplasm) | H2O + L-2-Lysophosphatidylethanolamine <-> H+ + Glycerophosphoethanolamine + octadecenoate | cytosol | 3.1.1.5 | CDOO_RS08595 | -
Lysophospholipase L2 (2-acylglycerophosphoethanolamine, n-C16:0) | H2O + 2-Acyl-sn-glycero-3-phosphoethanolamine (n-C16:0) <-> H+ + Palmitate + Glycerophosphoethanolamine | cytosol | 3.1.1.5 | CDOO_RS08595 | -
Lysophospholipase L1 (2-acylglycerophosphotidate, n-C16:0) (periplasm) | H2O + 1-hexadecanoyl-sn-glycerol 3-phosphate <-> 2 H+ + Glycerol-3-phosphate + Palmitate | cytosol | 3.1.1.5 | CDOO_RS08595 | -
Lysophospholipase L2 (2-acylglycerophosphotidate, n-C12:0) | H2O + 2-dodecanoyl-sn-glycerol 3-phosphate <-> 2 H+ + Glycerol-3-phosphate + ddca | cytosol | 3.1.1.5 | CDOO_RS08595 | -
Lysophospholipase L1 (2-acylglycerophosphotidate, n-C12:0) (periplasm) | H2O + 1-dodecanoyl-sn-glycerol 3-phosphate <-> H+ + Glycerol-3-phosphate + ddca | cytosol | 3.1.1.5 | CDOO_RS08595 | -
Lysophospholipase L2 (2-acylglycerophosphotidate, n-C18:1) | H2O + 2-octadec-11-enoyl-sn-glycerol 3-phosphate <-> 2 H+ + Glycerol-3-phosphate + octadecenoate | cytosol | 3.1.1.5 | CDOO_RS08595 | -
Lysophospholipase L1 (2-acylglycerophosphotidate, n-C18:1) (periplasm) | H2O + 1-octadec-11-enoyl-sn-glycerol 3-phosphate <-> 2 H+ + Glycerol-3-phosphate + octadecenoate | cytosol | 3.1.1.5 | CDOO_RS08595 | -
sn-Glycerol-3-phosphate:NADP+ 2-oxidoreductase | NADP + Glycerol-3-phosphate <-> NADPH + H+ + Glycerone-phosphate | cytosol | 1.1.1.94 | CDOO_RS06470 | -
sn-Glycerol-3-phosphate:NAD+ 2-oxidoreductase | NAD + Glycerol-3-phosphate <-> NADH + H+ + Glycerone-phosphate | cytosol | 1.1.1.8, 1.1.1.94 | CDOO_RS06470 | -
Phosphatidylglycerol synthase (n-C16:0) | Glycerol-3-phosphate + CDP-1,2-dihexadecanoylglycerol <-> CMP + Phosphatidylglycerophosphate dihexadecanoyl | cytosol | 2.7.8.5 | CDOO_RS08420 and CDOO_RS07830 | -
Phosphatidylglycerol synthase (n-C18:1) | Glycerol-3-phosphate + CDP-1,2-dioctadec-11-enoylglycerol <-> CMP + Phosphatidylglycerophosphate dioctadec-11-enoyl | cytosol | 2.7.8.5 | CDOO_RS08420 and CDOO_RS07830 | -
Lysophospholipase L2 (2-acylglycerophosphotidate, n-C18:0) | H2O + 2-octadecanoyl-sn-glycerol 3-phosphate <-> 2 H+ + Glycerol-3-phosphate + ocdca | cytosol | 3.1.1.5 | CDOO_RS08595 | -
Lysophospholipase L1 (2-acylglycerophosphotidate, n-C18:0) (periplasm) | H2O + 1-octadecanoyl-sn-glycerol 3-phosphate <-> H+ + Glycerol-3-phosphate + ocdca | cytosol | 3.1.1.5 | CDOO_RS08595 | -
Lysophospholipase L2 (2-acylglycerophosphotidate, n-C16:1) | H2O + 2-hexadec-9-enoyl-sn-glycerol 3-phosphate <-> 2 H+ + Glycerol-3-phosphate + hexadecenoate | cytosol | 3.1.1.5 | CDOO_RS08595 | -
Phosphatidylglycerol synthase (n-C18:0) | Glycerol-3-phosphate + CDP-1,2-dioctadecanoylglycerol <-> CMP + Phosphatidylglycerophosphate dioctadecanoyl | cytosol | 2.7.8.5 | CDOO_RS08420 and CDOO_RS07830 | -
phosphatidylglycerol phosphate phosphatase (n-C18:0) | H2O + Phosphatidylglycerophosphate dioctadecanoyl -> Phosphate + H+ + Phosphatidylglycerol dioctadecanoyl | cytosol | 3.1.3.27 | - | -
Lysophospholipase L2 (2-acylglycerophosphotidate, n-C16:0) | H2O + 2-hexadecanoyl-sn-glycerol 3-phosphate <-> 2 H+ + Glycerol-3-phosphate + Palmitate | cytosol | 3.1.1.5 | CDOO_RS08595 | -
Phosphatidylglycerol synthase (n-C14:1) | Glycerol-3-phosphate + CDP-1,2-ditetradec-7-enoylglycerol <-> CMP + Phosphatidylglycerophosphate ditetradec-7-enoyl | cytosol | 2.7.8.5 | CDOO_RS08420 and CDOO_RS07830 | -
Lysophospholipase L2 (2-acylglycerophosphotidate, n-C14:0) | H2O + 2-tetradecanoyl-sn-glycerol 3-phosphate <-> 2 H+ + Glycerol-3-phosphate + Myristic acid | cytosol | 3.1.1.5 | CDOO_RS08595 | -
Phosphatidylglycerol synthase (n-C14:0) | Glycerol-3-phosphate + CDP-1,2-ditetradecanoylglycerol <-> CMP + Phosphatidylglycerophosphate ditetradecanoyl | cytosol | 2.7.8.5 | CDOO_RS08420 and CDOO_RS07830 | -
Lysophospholipase L1 (2-acylglycerophosphotidate, n-C16:1) (periplasm) | H2O + 1-hexadec-9-enoyl-sn-glycerol 3-phosphate <-> 2 H+ + Glycerol-3-phosphate + hexadecenoate | cytosol | 3.1.1.5 | CDOO_RS08595 | -
Lysophospholipase L1 (2-acylglycerophosphotidate, n-C14:0) (periplasm) | H2O + 1-tetradecanoyl-sn-glycerol 3-phosphate <-> H+ + Glycerol-3-phosphate + Myristic acid | cytosol | 3.1.1.5 | CDOO_RS08595 | -
Phosphatidylglycerol synthase (n-C12:0) | Glycerol-3-phosphate + CDP-1,2-didodecanoylglycerol <-> CMP + Phosphatidylglycerophosphate didodecanoyl | cytosol | 2.7.8.5 | CDOO_RS08420 and CDOO_RS07830 | -
Phosphatidylglycerol synthase (n-C16:1) | Glycerol-3-phosphate + CDP-1,2-dihexadec-9-enoylglycerol <-> CMP + Phosphatidylglycerophosphate dihexadec-9-enoyl | cytosol | 2.7.8.5 | CDOO_RS08420 and CDOO_RS07830 | -
Lysophospholipase L2 (2-acylglycerophosphoethanolamine, n-C14:0) | H2O + 2-Acyl-sn-glycero-3-phosphoethanolamine tetradecanoyl <-> H+ + Glycerophosphoethanolamine + Myristic acid | cytosol | 3.1.1.5 | CDOO_RS08595 | -
Lysophospholipase L2 (2-acylglycerophosphoethanolamine, n-C18:1) | H2O + 2-Acyl-sn-glycero-3-phosphoethanolamine octadec-11-enoyl <-> H+ + Glycerophosphoethanolamine + octadecenoate | cytosol | 3.1.1.5 | CDOO_RS08595 | -
Lysophospholipase L2 (2-acylglycerophosphoethanolamine, n-C18:0) | H2O + 2-Acyl-sn-glycero-3-phosphoethanolamine (n-C18:0) <-> H+ + Glycerophosphoethanolamine + ocdca | cytosol | 3.1.1.5 | CDOO_RS08595 | -
Lysophospholipase L1 (2-acylglycerophosphoethanolamine, n-C14:0) (periplasm) | H2O + 1-Acyl-sn-glycero-3-phosphoethanolamine tetradecanoyl <-> H+ + Glycerophosphoethanolamine + Myristic acid | cytosol | 3.1.1.5 | CDOO_RS08595 | -
Lysophospholipase L1 (2-acylglycerophosphoethanolamine, n-C12:0) (periplasm) | H2O + 1-Acyl-sn-glycero-3-phosphoethanolamine dodecanoyl <-> H+ + Glycerophosphoethanolamine + ddca | cytosol | 3.1.1.5 | CDOO_RS08595 | -
sn-Glycero-3-phosphoethanolamine glycerophosphohydrolase | H2O + Glycerophosphoethanolamine -> H+ + Glycerol-3-phosphate + Aminoethanol | cytosol | 3.1.4.2, 3.1.4.46 | CDOO_RS12480 | -
Lysophospholipase L1 (2-acylglycerophosphoethanolamine, n-C16:0) (periplasm) | H2O + 1-Acyl-sn-glycero-3-phosphoethanolamine hexadecanoyl <-> H+ + Palmitate + Glycerophosphoethanolamine | cytosol | 3.1.1.5 | CDOO_RS08595 | -
Lysophospholipase L1 (2-acylglycerophosphoglycerol, n-C16:0) (periplasm) | H2O + 1-Acyl-sn-glycero-3-phosphoglycerol hexadecanoyl <-> H+ + Palmitate + Glycerophosphoglycerol | cytosol | 3.1.1.5 | CDOO_RS08595 | -
Lysophospholipase L2 (2-acylglycerophosphoglycerol, n-C16:0) | H2O + 2-Acyl-sn-glycero-3-phosphoglycerol hexadecanoyl <-> H+ + Palmitate + Glycerophosphoglycerol | cytosol | 3.1.1.5 | CDOO_RS08595 | -
Glycerophosphodiester phosphodiesterase (Glycerophosphoglycerol) | H2O + Glycerophosphoglycerol -> H+ + Glycerol-3-phosphate + Glycerol | cytosol | 3.1.4.46 | CDOO_RS12480 | -
Lysophospholipase L1 (2-acylglycerophosphoglycerol, n-C16:1) (periplasm) | H2O + 1-Acyl-sn-glycero-3-phosphoglycerol hexadec-9-enoyl <-> H+ + Glycerophosphoglycerol + hexadecenoate | cytosol | 3.1.1.5 | CDOO_RS08595 | -
Lysophospholipase L2 (2-acylglycerophosphoglycerol, n-C12:0) | H2O + 2-Acyl-sn-glycero-3-phosphoglycerol dodecanoyl <-> H+ + ddca + Glycerophosphoglycerol | cytosol | 3.1.1.5 | CDOO_RS08595 | -
Lysophospholipase L1 (2-acylglycerophosphoglycerol, n-C12:0) (periplasm) | H2O + 1-Acyl-sn-glycero-3-phosphoglycerol dodecanoyl <-> H+ + ddca + Glycerophosphoglycerol | cytosol | 3.1.1.5 | CDOO_RS08595 | -
Lysophospholipase L1 (2-acylglycerophosphoglycerol, n-C18:0) (periplasm) | H2O + 1-Acyl-sn-glycero-3-phosphoglycerol octadecanoyl <-> H+ + ocdca + Glycerophosphoglycerol | cytosol | 3.1.1.5 | CDOO_RS08595 | -
Lysophospholipase L2 (2-acylglycerophosphoglycerol, n-C18:0) | H2O + 2-Acyl-sn-glycero-3-phosphoglycerol octadecanoyl <-> H+ + ocdca + Glycerophosphoglycerol | cytosol | 3.1.1.5 | CDOO_RS08595 | -
Lysophospholipase L1 (2-acylglycerophosphoglycerol, n-C14:1) (periplasm) | H2O + 1-Acyl-sn-glycero-3-phosphoglycerol tetradec-7-enoyl <-> H+ + Glycerophosphoglycerol + tetradecenoate | cytosol | 3.1.1.5 | CDOO_RS08595 | -
Lysophospholipase L2 (2-acylglycerophosphoglycerol, n-C14:0) | H2O + 2-Acyl-sn-glycero-3-phosphoglycerol tetradecanoyl <-> H+ + Glycerophosphoglycerol + Myristic acid | cytosol | 3.1.1.5 | CDOO_RS08595 | -
Lysophospholipase L2 (2-acylglycerophosphoglycerol, n-C18:1) | H2O + 2-Acyl-sn-glycero-3-phosphoglycerol octadec-11-enoyl <-> H+ + Glycerophosphoglycerol + octadecenoate | cytosol | 3.1.1.5 | CDOO_RS08595 | -
Lysophospholipase L1 (2-acylglycerophosphoglycerol, n-C14:0) (periplasm) | H2O + 1-Acyl-sn-glycero-3-phosphoglycerol tetradecanoyl <-> H+ + Glycerophosphoglycerol + Myristic acid | cytosol | 3.1.1.5 | CDOO_RS08595 | -
Lysophospholipase L1 (2-acylglycerophosphoglycerol, n-C18:1) (periplasm) | H2O + 1-Acyl-sn-glycero-3-phosphoglycerol octadec-11-enoyl <-> H+ + Glycerophosphoglycerol + octadecenoate | cytosol | 3.1.1.5 | CDOO_RS08595 | -
Lysophospholipase L2 (2-acylglycerophosphoglycerol, n-C16:1) | H2O + 2-Acyl-sn-glycero-3-phosphoglycerol hexadec-9-enoyl <-> H+ + Glycerophosphoglycerol + hexadecenoate | cytosol | 3.1.1.5 | CDOO_RS08595 | -
Lysophospholipase L2 (2-acylglycerophosphoethanolamine, n-C16:1) | H2O + 2-Acyl-sn-glycero-3-phosphoethanolamine hexadec-9-enoyl <-> H+ + Glycerophosphoethanolamine + hexadecenoate | cytosol | 3.1.1.5 | CDOO_RS08595 | -
Lysophospholipase L1 (2-acylglycerophosphoethanolamine, n-C14:1) (periplasm) | H2O + 1-Acyl-sn-glycero-3-phosphoethanolamine tetradec-7-enoyl <-> H+ + Glycerophosphoethanolamine + tetradecenoate | cytosol | 3.1.1.5 | CDOO_RS08595 | -
1-tetradecanoyl-sn-glycerol 3-phosphate O-acyltransferase (n-C14:0) | H+ + Myristoyl-ACP + 1-tetradecanoyl-sn-glycerol 3-phosphate -> ACP + 1,2-ditetradecanoyl-sn-glycerol 3-phosphate | cytosol | 2.3.1.51 | CDOO_RS09335 and CDOO_RS12410 | -
1-octadecanoyl-sn-glycerol 3-phosphate O-acyltransferase (n-C18:0) | 2 H+ + Octadecanoyl-ACP + 1-octadecanoyl-sn-glycerol 3-phosphate <-> ACP + 1,2-dioctadecanoyl-sn-glycerol 3-phosphate | cytosol | 2.3.1.51 | CDOO_RS09335 and CDOO_RS12410 | -
CDP-diacylglycerol synthetase (n-C18:0) | CTP + 1,2-dioctadecanoyl-sn-glycerol 3-phosphate <-> PPi + H+ + CDP-1,2-dioctadecanoylglycerol | cytosol | 2.7.7.41 | CDOO_RS08665 | -
Phosphatidylserine syntase (n-C18:0) | L-Serine + CDP-1,2-dioctadecanoylglycerol -> CMP + 2 H+ + phosphatidylserine dioctadecanoyl | cytosol | 2.7.8.8 | - | -
Phosphatidylserine decarboxylase (n-C18:0) | 2 H+ + phosphatidylserine dioctadecanoyl -> CO2 + phosphatidylethanolamine dioctadecanoyl | cytosol | 4.1.1.65 | - | -
CDP-diacylglycerol synthetase (n-C14:0) | CTP + 1,2-ditetradecanoyl-sn-glycerol 3-phosphate <-> PPi + H+ + CDP-1,2-ditetradecanoylglycerol | cytosol | 2.7.7.41 | CDOO_RS08665 | -
1-tetradecanoyl-sn-glycerol 3-phosphate O-acyltransferase (n-C12:0) | H+ + Dodecanoyl-ACP + 1-dodecanoyl-sn-glycerol 3-phosphate -> ACP + 1,2-didodecanoyl-sn-glycerol 3-phosphate | cytosol | 2.3.1.51 | CDOO_RS09335 and CDOO_RS12410 | -
CDP-diacylglycerol synthetase (n-C12:0) | CTP + 1,2-didodecanoyl-sn-glycerol 3-phosphate <-> PPi + H+ + CDP-1,2-didodecanoylglycerol | cytosol | 2.7.7.41 | CDOO_RS08665 | -
sn-Glycero-3-phosphocholine glycerophosphohydrolase | H2O + Glycerophosphocholine -> H+ + Glycerol-3-phosphate + Choline | cytosol | 3.1.4.2, 3.1.4.46 | CDOO_RS12480 | -
1-hexadecanoyl-sn-glycerol 3-phosphate O-acyltransferase (n-C16:0) | H+ + Palmitoyl-ACP + 1-hexadecanoyl-sn-glycerol 3-phosphate -> ACP + 1,2-dihexadecanoyl-sn-glycerol 3-phosphate | cytosol | 2.3.1.51 | CDOO_RS09335 and CDOO_RS12410 | -
CDP-diacylglycerol synthetase (n-C16:0) | CTP + 1,2-dihexadecanoyl-sn-glycerol 3-phosphate <-> PPi + H+ + CDP-1,2-dihexadecanoylglycerol | cytosol | 2.7.7.41 | CDOO_RS08665 | -
Lysophospholipase L1 (2-acylglycerophosphotidate, n-C14:1) (periplasm) | H2O + 1-tetradec-7-enoyl-sn-glycerol 3-phosphate -> 2 H+ + Glycerol-3-phosphate + tetradecenoate | cytosol | 3.1.1.5 | CDOO_RS08595 | -
1-tetradec-7-enoyl-sn-glycerol 3-phosphate O-acyltransferase (n-C14:1) | H+ + Tetradecenoyl-ACP + 1-tetradec-7-enoyl-sn-glycerol 3-phosphate -> ACP + 1,2-ditetradec-7-enoyl-sn-glycerol 3-phosphate | cytosol | 2.3.1.51 | CDOO_RS09335 and CDOO_RS12410 | -
CDP-diacylglycerol synthetase (n-C14:1) | CTP + 1,2-ditetradec-7-enoyl-sn-glycerol 3-phosphate <-> PPi + H+ + CDP-1,2-ditetradec-7-enoylglycerol | cytosol | 2.7.7.41 | CDOO_RS08665 | -
Lysophospholipase L2 (2-acylglycerophosphoglycerol, n-C14:1) | H2O + 2-Acyl-sn-glycero-3-phosphoglycerol tetradec-7-enoyl -> H+ + Glycerophosphoglycerol + tetradecenoate | cytosol | 3.1.1.5 | CDOO_RS08595 | -
1-octadec-7-enoyl-sn-glycerol 3-phosphate O-acyltransferase (n-C18:1) | H+ + Octadecenoyl-ACP + 1-octadec-11-enoyl-sn-glycerol 3-phosphate -> ACP + 1,2-dioctadec-11-enoyl-sn-glycerol 3-phosphate | cytosol | 2.3.1.51 | CDOO_RS09335 and CDOO_RS12410 | -
CDP-diacylglycerol synthetase (n-C18:1) | CTP + 1,2-dioctadec-11-enoyl-sn-glycerol 3-phosphate <-> PPi + H+ + CDP-1,2-dioctadec-11-enoylglycerol | cytosol | 2.7.7.41 | CDOO_RS08665 | -
Lysophospholipase L2 (2-acylglycerophosphoethanolamine, n-C14:1) | H2O + 2-Acyl-sn-glycero-3-phosphoethanolamine tetradec-7-enoyl -> H+ + Glycerophosphoethanolamine + tetradecenoate | cytosol | 3.1.1.5 | CDOO_RS08595 | -
1-hexadec-7-enoyl-sn-glycerol 3-phosphate O-acyltransferase (n-C16:1) | H+ + Hexadecenoyl-ACP + 1-hexadec-9-enoyl-sn-glycerol 3-phosphate -> ACP + 1,2-dihexadec-9-enoyl-sn-glycerol 3-phosphate | cytosol | 2.3.1.51 | CDOO_RS09335 and CDOO_RS12410 | -
CDP-diacylglycerol synthetase (n-C16:1) | CTP + 1,2-dihexadec-9-enoyl-sn-glycerol 3-phosphate <-> PPi + H+ + CDP-1,2-dihexadec-9-enoylglycerol | cytosol | 2.7.7.41 | CDOO_RS08665 | -
Lysophospholipase L1 (2-acylglycerophosphoethanolamine, n-C18:0) (periplasm) | H2O + H+ + L-2-Lysophosphatidylethanolamine -> Glycerophosphoethanolamine + ocdca | cytosol | 3.1.1.5 | CDOO_RS08595 | -
Lysophospholipase L2 (2-acylglycerophosphotidate, n-C14:1) | H2O + 2-tetradec-7-enoyl-sn-glycerol 3-phosphate -> 2 H+ + Glycerol-3-phosphate + tetradecenoate | cytosol | 3.1.1.5 | CDOO_RS08595 | -